Arginine and proline metabolism in Klebsiella pneumoniae subsp pneumoniae KPNIH19
Subsystem of AGORA2 Klebsiella pneumoniae subsp pneumoniae KPNIH19, a genome-scale metabolic model of Klebsiella pneumoniae subsp pneumoniae KPNIH19, version 2.01. It holds 45 reactions and 94 genes.
Reactions are grouped by the subsystem they have in other AGORA2 strains.

reaction | equation | compartment | EC | gene rule | PMID
1-Pyrroline-4-hydroxy-2-carboxylate aminohydrolase (decyclizing) | 1-Pyrroline-4-hydroxy-2-carboxylate + Water + proton <-> 2,5-Dioxopentanoate + Ammonium | cytoplasm | 3.5.4.22 | KPNIH19_RS25840 or WP_004152032.1 | -
5-deoxyadenosine nuclosidase | 5-Deoxyadenosine + Water -> 5-deoxyribose + Adenine | cytoplasm | - | - | -
N-acetylornithine carbamoyltransferase | N(2)-acetyl-L-ornithine + Carbamoyl phosphate -> N-Acetyl-L-citrulline + hydrogenphosphate | cytoplasm | 2.1.3.9 | WP_002913734.1 or WP_002916513.1 or WP_002895753.1 or WP_002893603.1 or WP_002893604.1 or KPNIH19_RS14435 or KPNIH19_RS18720 | -
Trans-aconitate methyltransferase | trans-Aconitate + S-Adenosyl-L-methionine -> E-3-carboxy-2-pentenedioate 6-methyl ester + S-Adenosyl-L-homocysteine | cytoplasm | 2.1.1.144 | KPNIH19_RS11885 or WP_004151628.1 | -
S-Adenosyl-L-methionine:[myelin-basic-protein]-arginine N-omega methyltransferase | S-Adenosyl-L-methionine + [Myeline basic protein] L-arginine <-> S-Adenosyl-L-homocysteine + proton + [Myeline basic protein] N(omega)-methyl-L-arginine | cytoplasm | - | WP_004151753.1 or WP_002894756.1 | -
acetylornithine transaminase | N(2)-acetyl-L-ornithine + 2-Oxoglutarate <-> 2-acetamido-5-oxopentanoate + L-glutamate | cytoplasm | 2.6.1.11 | 1128953.3.2808_7.peg | -
glutamate 5-kinase | ATP + L-glutamate -> ADP + L-Glutamate 5-phosphate | cytoplasm | 2.7.2.11 | 1128953.3.275.peg | -
Glutamate-5-semialdehyde dehydrogenase, reversible | L-Glutamate 5-phosphate + proton + Nicotinamide adenine dinucleotide phosphate - reduced <-> L-Glutamate 5-semialdehyde + Nicotinamide adenine dinucleotide phosphate + hydrogenphosphate | cytoplasm | 1.2.1.41 | 1128953.3.276.peg | -
ornithine transacetylase | N(2)-acetyl-L-ornithine + L-glutamate <-> N-acetyl-L-glutamate(2-) + Ornithine | cytoplasm | 2.3.1.35 | 1128953.3.2807_17.peg or 1128953.3.3899_17.peg | -
acetylglutamate kinase | N-acetyl-L-glutamate(2-) + ATP -> N-acetyl-L-gamma-glutamyl phosphate(3-) + ADP | cytoplasm | 2.7.2.8 | WP_002883014.1 or KPNIH19_RS13865 or WP_002883014.1 or KPNIH19_RS13865 | -
L-Arginine:glycine amidinotransferase | 4-Aminobutanoate + L-arginine <-> 4-Guanidinobutanoate + Ornithine | cytoplasm | - | KPNIH19_RS19735 or KPNIH19_RS13895 or WP_002887897.1 or KPNIH19_RS14440 or WP_002913732.1 | -
4-Guanidinobutanoate amidinohydrolase | 4-Guanidinobutanoate + Water <-> 4-Aminobutanoate + Urea | cytoplasm | - | KPNIH19_RS22385 or WP_002894156.1 or KPNIH19_RS21395 or WP_002920241.1 or KPNIH19_RS24520 | -
urease | Water + 2 proton + Urea -> Carbon dioxide + 2 Ammonium | cytoplasm | 3.5.1.5 | (KPNIH19_RS10520 and KPNIH19_RS10515 and KPNIH19_RS10510) or (KPNIH19_RS10505 and (WP_002916869.1 or KPNIH19_RS10525) and (KPNIH19_RS10500 or WP_004150924.1) and (WP_002916877.1 or KPNIH19_RS10495)) | -
Adenosylmethionine Decarboxylase | S-Adenosyl-L-methionine + proton -> S-Adenosylmethioninamine + Carbon dioxide | cytoplasm | 4.1.1.50 | KPNIH19_RS20310 | -
allophanate hydrolase | Allophanate + Water + 3 proton -> 2 Carbon dioxide + 2 Ammonium | cytoplasm | 3.5.1.54 | KPNIH19_RS22815 and KPNIH19_RS22820 | -
amidase | 4-Guanidinobutanamide + Water -> 4-Guanidinobutanoate + Ammonium | cytoplasm | 3.5.1.4 | KPNIH19_RS07160 or KPNIH19_RS22515 | -
amidase | Water + 2-Phenylacetamide -> Ammonium + phenylacetate | cytoplasm | 3.5.1.4 | KPNIH19_RS22515 or KPNIH19_RS07160 | -
amidase | Acetamide + Water -> Acetate + Ammonium | cytoplasm | 3.5.1.4 | KPNIH19_RS22515 or KPNIH19_RS07160 | -
amidase | Acrylamide + Water -> acrylate + Ammonium | cytoplasm | 3.5.1.4 | KPNIH19_RS07160 or KPNIH19_RS22515 | -
arginine decarboxylase | L-arginine + proton -> agmatinium(2+) + Carbon dioxide | cytoplasm | 4.1.1.19 | KPNIH19_RS18810 or WP_002916576.1 | -
agmatinase | agmatinium(2+) + Water -> Putrescine + Urea | cytoplasm | 3.5.3.11 | WP_004151024.1 or WP_002916572.1 or KPNIH19_RS18805 | -
Spermidine:putrescine 4-aminobutyltransferase | Putrescine + Spermidine <-> trimethylenediaminium + Homospermidine | cytoplasm | - | KPNIH19_RS13935 | -
Putrescine:putrescine 4-aminobutyltransferase (ammonia-forming) | 2 Putrescine <-> Homospermidine + Ammonium | cytoplasm | - | KPNIH19_RS13935 | -
Putrescine Transaminase | 2-Oxoglutarate + Putrescine -> 4-Aminobutanal + L-glutamate | cytoplasm | 2.6.1.29 | WP_004174227.1 or KPNIH19_RS09695 | -
Arginine racemase | L-arginine <-> D-arginine | cytoplasm | - | KPNIH19_RS08445 | -
Arginine succinyltransferase | L-arginine + Succinyl-CoA -> Coenzyme A + proton + N2-Succinyl-L-arginine | cytoplasm | 2.3.1.109 | KPNIH19_RS18060 or KPNIH19_RS12950 or WP_002901491.1 or WP_002902981.1 | -
Succinylarginine dihydrolase | 2 Water + 2 proton + N2-Succinyl-L-arginine -> Carbon dioxide + 2 Ammonium + N2-Succinyl-L-ornithine | cytoplasm | 2.6.1.69 | WP_002903055.1 or WP_002901534.1 or KPNIH19_RS12960 or KPNIH19_RS18070 | -
Succinylornithine transaminase | 2-Oxoglutarate + N2-Succinyl-L-ornithine -> L-glutamate + N2-Succinyl-L-glutamate 5-semialdehyde | cytoplasm | 2.6.1.81 | KPNIH19_RS18055 or KPNIH19_RS12945 | -
Succinylglutamic semialdehyde dehydrogenase | Water + Nicotinamide adenine dinucleotide + N2-Succinyl-L-glutamate 5-semialdehyde -> 2 proton + Nicotinamide adenine dinucleotide - reduced + N2-Succinyl-L-glutamate | cytoplasm | 1.2.1.71 | KPNIH19_RS18065 or KPNIH19_RS12955 | -
Succinylglutamate desuccinylase | Water + N2-Succinyl-L-glutamate -> L-glutamate + Succinate | cytoplasm | 3.5.1.96 | KPNIH19_RS18075 or WP_002901538.1 or WP_002903056.1 or KPNIH19_RS12965 or KPNIH19_RS18075 or KPNIH19_RS12965 or WP_002901538.1 or WP_002903056.1 | -
Creatinine iminohydrolase | creatinine + Water + proton <-> N-Methylhydantoin + Ammonium | cytoplasm | - | KPNIH19_RS13225 or WP_002901778.1 | -
L-Erythro-4-Hydroxyglutamate:2-Oxoglutarate Aminotransferase | 2-Oxoglutarate + erythro-4-hydroxy-L-glutamate(1-) -> 4-hydroxy-2-oxoglutarate(2-) + L-glutamate | cytoplasm | 2.6.1.1 | KPNIH19_RS01560 or KPNIH19_RS01555 or KPNIH19_RS17790 or KPNIH19_RS26190 | -
2-dehydro-3-deoxy-phosphogluconate aldolase | 4-hydroxy-2-oxoglutarate(2-) <-> glyoxylate + Pyruvate | cytoplasm | 4.1.2.14 | (KPNIH19_RS20665 and (KPNIH19_RS20665 or KPNIH19_RS17530)) or KPNIH19_RS20665 or KPNIH19_RS17530 | -
gamma-glutamyl-gamma aminobutyric acid dehydrogenase | gamma-glutamyl-gamma-butyraldehyde + Water + Nicotinamide adenine dinucleotide phosphate <-> gamma-glutamyl-gamma aminobutyric acid + 2 proton + Nicotinamide adenine dinucleotide phosphate - reduced | cytoplasm | 1.2.1.- | KPNIH19_RS09905 or KPNIH19_RS21625 or WP_002913227.1 or WP_002920570.1 or WP_002905425.1 or KPNIH19_RS13665 | -
Gamma-glutamyl-gamma aminobutyric acid dehydrogenase, NAD | gamma-glutamyl-gamma-butyraldehyde + Water + Nicotinamide adenine dinucleotide <-> gamma-glutamyl-gamma aminobutyric acid + 2 proton + Nicotinamide adenine dinucleotide - reduced | cytoplasm | 1.2.1.- | KPNIH19_RS09905 or KPNIH19_RS13665 or WP_002905425.1 or KPNIH19_RS21625 or WP_002913227.1 or WP_002920570.1 | -
methylthioadenosine nucleosidase | 5-Methylthioadenosine + Water -> 5-Methylthio-D-ribose + Adenine | cytoplasm | 3.2.2.16 | KPNIH19_RS12635 and KPNIH19_RS12635 | -
5-methylthioribose kinase | 5-Methylthio-D-ribose + ATP -> 5-Methylthio-5-deoxy-D-ribose 1-phosphate + ADP + proton | cytoplasm | 2.7.1.100 | KPNIH19_RS22355 | -
5-Methylthioribose-1-Phosphate Isomerase | 5-Methylthio-5-deoxy-D-ribose 1-phosphate <-> 5-Methylthio-5-deoxy-D-ribulose 1-phosphate | cytoplasm | 5.3.1.23 | KPNIH19_RS22360 | -
5-Methylthio-5-Deoxy-D-Ribulose 1-Phosphate Dehydratase | 5-Methylthio-5-deoxy-D-ribulose 1-phosphate -> 2,3-diketo-5-methylthio-1-phosphopentane + Water | cytoplasm | 4.2.1.109 | KPNIH19_RS22400 | -
L-ProlineNADP+ 5-oxidoreductase | Nicotinamide adenine dinucleotide phosphate + L-proline <-> 1-Pyrroline-5-carboxylate + 2 proton + Nicotinamide adenine dinucleotide phosphate - reduced | cytoplasm | 1.5.1.2 | WP_002890227.1 or KPNIH19_RS25650 | -
L-ProlineNAD+ 5-Oxidoreductase | Nicotinamide adenine dinucleotide + L-proline -> 1-Pyrroline-5-carboxylate + 2 proton + Nicotinamide adenine dinucleotide - reduced | cytoplasm | 1.5.1.2, 1.5.99.8 | KPNIH19_RS25650 or WP_002890227.1 | -
Glutathionylspermidine amidase | Glutathionylspermidine + Water -> Reduced glutathione + Spermidine | cytoplasm | 3.5.1.78 | KPNIH19_RS10745 or KPNIH19_RS06685 | -
Glutathionylspermidine synthetase | ATP + Reduced glutathione + Spermidine -> ADP + Glutathionylspermidine + proton + hydrogenphosphate | cytoplasm | 6.3.1.8 | KPNIH19_RS10745 | -
Spermidine acetyltransferase | Acetyl-CoA + Spermidine -> N(1)-acetylspermidinium(2+) + Coenzyme A + proton | cytoplasm | 2.3.1.57 | WP_002903719.1 or KPNIH19_RS02650 | -
Spermidine acetyltransferase (N8) | Acetyl-CoA + Spermidine -> Coenzyme A + proton + N(8)-acetylspermidinium(2+) | cytoplasm | 2.3.1.57, 2.6.1.29 | WP_002903719.1 or KPNIH19_RS02650 | -